Glutathione metabolism - Paenarthrobacter sp. YJN-5
KEGG pathway payj00480
Organism: Paenarthrobacter sp. YJN-5 (Prokaryotes > Bacteria > Actinomycetota > Paenarthrobacter)
Derived from the reference map by orthology, which does not show that the pathway is active here.
Only part of this genome's gene assignments is listed here.
Class: Metabolism > Metabolism of other amino acids

Reactions
* L-Glutamate => gamma-L-Glutamyl-L-cysteine. ATP + L-Glutamate + L-Cysteine <=> ADP + Orthophosphate + gamma-L-Glutamyl-L-cysteine (R00894, EC 6.3.2.2). Catalysed by glutamate---cysteine ligase / carboxylate-amine ligase: HMI59_19720.
* 5-Oxoproline => L-Glutamate. ATP + 5-Oxoproline + 2 H2O <=> ADP + Orthophosphate + L-Glutamate (R00251, EC 3.5.2.9). Catalysed by 5-oxoprolinase (ATP-hydrolysing) subunit A: HMI59_01745.
* Glutathione => Cys-Gly + L-Glutamate. Glutathione + H2O <=> Cys-Gly + L-Glutamate (R00494, EC 3.4.19.13). Catalysed by gamma-glutamyltranspeptidase / glutathione hydrolase: ggt (HMI59_03655).
* Cys-Gly => Glycine + L-Cysteine. Cys-Gly + H2O <=> L-Cysteine + Glycine (R00899, EC 3.4.11.1, 3.4.11.2). Catalysed by leucyl aminopeptidase: HMI59_13175; aminopeptidase N: pepN (HMI59_09960), pepN (HMI59_11215).
* Glutathione + L-Amino acid => (5-L-Glutamyl)-L-amino acid + Cys-Gly. Glutathione + L-Amino acid <=> Cys-Gly + (5-L-Glutamyl)-L-amino acid (R01262, EC 2.3.2.2). Catalysed by gamma-glutamyltranspeptidase / glutathione hydrolase: ggt.
* R-S-Glutathione => R-S-Cysteinylglycine + L-Glutamate. R-S-Glutathione + H2O <=> R-S-Cysteinylglycine + L-Glutamate (R03916, EC 2.3.2.2). Catalysed by gamma-glutamyltranspeptidase / glutathione hydrolase: ggt.
* R-S-Cysteinylglycine => S-Substituted L-cysteine + Glycine. R-S-Cysteinylglycine + H2O <=> S-Substituted L-cysteine + Glycine (R04951, EC 3.4.11.1, 3.4.11.2). Catalysed by leucyl aminopeptidase: HMI59_13175; aminopeptidase N: pepN.
* NADP+ => NADPH. 6-Phospho-D-gluconate + NADP+ <=> D-Ribulose 5-phosphate + CO2 + NADPH + H+ (R01528, EC 1.1.1.44). Catalysed by 6-phosphogluconate dehydrogenase: gndA (HMI59_09825), gnd (HMI59_21055).
